A KEGG organism pathway
Organism: Fusobacterium polymorphum (Prokaryotes > Bacteria > Fusobacteriota > Fusobacterium) (part 5 of 5)
Projected from a reference pathway through KEGG orthologs, so not all of it need apply to this organism.

Further reactions:
  D-Glucuronolactone <=> D-Glucarate. D-Glucuronolactone + NAD+ + 2 H2O <=> D-Glucarate + NADH + H+ (R02957, EC 1.2.1.3). Catalysed by aldehyde dehydrogenase (NAD+): aldA.
  O-Succinyl-L-homoserine <=> 2-Oxobutanoate. O-Succinyl-L-homoserine + H2O <=> 2-Oxobutanoate + Succinate + Ammonia (R00999, EC 2.5.1.48). Catalysed by cystathionine gamma-synthase: mccB.
  O-Succinyl-L-homoserine <=> L-Homocysteine. O-Succinyl-L-homoserine + Hydrogen sulfide <=> L-Homocysteine + Succinate (R01288, EC 2.5.1.48). Catalysed by cystathionine gamma-synthase: mccB.
  Indole-3-acetaldehyde <=> Indole-3-acetate. Indole-3-acetaldehyde + NAD+ + H2O <=> Indole-3-acetate + NADH + H+ (R02678, EC 1.2.1.3). Catalysed by aldehyde dehydrogenase (NAD+): aldA.
  Nicotinate D-ribonucleotide <=> Nicotinate. Nicotinate D-ribonucleotide + Diphosphate + ADP + Orthophosphate <=> Nicotinate + 5-Phospho-alpha-D-ribose 1-diphosphate + ATP + H2O + H+ (R01724, EC 6.3.4.21). Catalysed by nicotinate phosphoribosyltransferase: ERS445057_00803.
  Nicotinate D-ribonucleoside <=> Nicotinate. Nicotinate D-ribonucleoside + Orthophosphate <=> Nicotinate + alpha-D-Ribose 1-phosphate + H+ (R02295, EC 2.4.2.1). Catalysed by purine-nucleoside phosphorylase: deoD.
  NAD+ <=> NADP+. ATP + NAD+ <=> ADP + NADP+ (R00104, EC 2.7.1.23). Catalysed by NAD+ kinase: ppnK (ERS445057_00706).
  NAD+ <=> Nicotinamide. NAD+ + Histone N6-acetyl-L-lysine + H2O <=> Nicotinamide + Histone-L-lysine + O-Acetyl-ADP-ribose + H+ (R10633, EC 2.3.1.286). Catalysed by NAD-dependent protein deacetylase/lipoamidase: cobB_1 (ERS445057_01012).
  NAD+ <=> Nicotinamide. NAD+ + Protein N6-acetyl-L-lysine + H2O <=> Nicotinamide + Protein lysine + O-Acetyl-ADP-ribose + H+ (R10634, EC 2.3.1.286). Catalysed by NAD-dependent protein deacetylase/lipoamidase: cobB_1.
  dGDP <=> dGTP. dGTP + Pyruvate <=> dGDP + Phosphoenolpyruvate (R01858, EC 2.7.1.40). Catalysed by pyruvate kinase: pykF.
  dGDP <=> dGMP. ATP + dGMP <=> ADP + dGDP (R02090, EC 2.7.4.8). Catalysed by guanylate kinase: gmk.
  dCDP <=> dCMP. ATP + dCMP <=> ADP + dCDP (R01665, EC 2.7.4.25). Catalysed by CMP/dCMP kinase: cmk.
  L-Alanine <=> D-Alanine (R00401, EC 5.1.1.1). Catalysed by alanine racemase: alr1_1 (ERS445057_01809), alr1_2 (ERS445057_01937).
  L-Arginine <=> D-Arginine (R00567, EC 5.1.1.10). Catalysed by amino-acid racemase: ygeA.
  Indole <=> L-Tryptophan. L-Tryptophan + H2O <=> Indole + Pyruvate + Ammonia (R00673, EC 4.1.99.1). Catalysed by tryptophanase: tnaA1 (ERS445057_02251).
  Indole <=> L-Tryptophan. L-Serine + Indole <=> L-Tryptophan + H2O (R00674, EC 4.2.1.20). Catalysed by tryptophan synthase beta chain: trpB.
  O-Phospho-L-serine <=> L-Cysteine. O-Phospho-L-serine + Hydrogen sulfide <=> L-Cysteine + Orthophosphate (R07274, EC 2.5.1.47). Catalysed by cysteine synthase: cysK_1, cysK_2, cysK_3.
  dTTP <=> dTMP. dTTP + H2O <=> dTMP + Diphosphate (R11323, EC 3.6.1.-). Catalysed by nucleoside triphosphate pyrophosphatase: maf.
  7,8-Diaminononanoate <=> 8-Amino-7-(carboxyamino)nonanoate. 7,8-Diaminononanoate + CO2 <=> 8-Amino-7-(carboxyamino)nonanoate (R12933, EC 6.3.3.3). Catalysed by dethiobiotin synthetase: bioD1.
  Biotin <=> Biotinyl-5'-AMP. ATP + Biotin <=> Diphosphate + Biotinyl-5'-AMP (R01074, EC 6.3.4.15). Catalysed by BirA family transcriptional regulator, biotin operon repressor / biotin---[acetyl-CoA-carboxylase] ligase: birA (ERS445057_02225).
  Biotinyl-5'-AMP <=> Holo-[carboxylase]. Biotinyl-5'-AMP + Apo-[carboxylase] <=> AMP + Holo-[carboxylase] (R05145, EC 6.3.4.15). Catalysed by BirA family transcriptional regulator, biotin operon repressor / biotin---[acetyl-CoA-carboxylase] ligase: birA.
  Maltose <=> D-Glucose. Amylose + n D-Glucose <=> n Maltose (R05196, EC 2.4.1.25). Catalysed by 4-alpha-glucanotransferase: malQ.
  Tetrahydrobiopterin <=> 7,8-Dihydrobiopterin. Tetrahydrobiopterin + NADP+ <=> 7,8-Dihydrobiopterin + NADPH + H+ (R11765, EC 1.5.1.3). Catalysed by dihydrofolate reductase: folA.
  5-Oxoproline <=> L-Glutamate. ATP + 5-Oxoproline + 2 H2O <=> ADP + Orthophosphate + L-Glutamate (R00251, EC 3.5.2.9). Catalysed by 5-oxoprolinase (ATP-hydrolysing) subunit A: ERS445057_01903.
  Propanoate <=> Propanoyl phosphate. ATP + Propanoate <=> ADP + Propanoyl phosphate (R01353, EC 2.7.2.1). Catalysed by acetate kinase: ackA.
  D-Tagatose 6-phosphate <=> D-Tagatose 1,6-bisphosphate. D-Tagatose 6-phosphate + ATP <=> D-Tagatose 1,6-bisphosphate + ADP (R03236, EC 2.7.1.11). Catalysed by 6-phosphofructokinase 1: pfkA.
  D-Tagatose 6-phosphate <=> D-Tagatose 1,6-bisphosphate. CTP + D-Tagatose 6-phosphate <=> CDP + D-Tagatose 1,6-bisphosphate (R03237, EC 2.7.1.11). Catalysed by 6-phosphofructokinase 1: pfkA.
  D-Tagatose 6-phosphate <=> D-Tagatose 1,6-bisphosphate. UTP + D-Tagatose 6-phosphate <=> UDP + D-Tagatose 1,6-bisphosphate (R03238, EC 2.7.1.11). Catalysed by 6-phosphofructokinase 1: pfkA.
  D-Tagatose 6-phosphate <=> D-Tagatose 1,6-bisphosphate. ITP + D-Tagatose 6-phosphate <=> IDP + D-Tagatose 1,6-bisphosphate (R03239, EC 2.7.1.11). Catalysed by 6-phosphofructokinase 1: pfkA.
  Glycerone <=> Glycerone phosphate. Phosphoenolpyruvate + Glycerone <=> Pyruvate + Glycerone phosphate (R01012, EC 2.7.1.121). Catalysed by phosphoenolpyruvate---glycerone phosphotransferase subunit DhaK: dhaK (ERS445057_00522); phosphoenolpyruvate---glycerone phosphotransferase subunit DhaL: dhaL (ERS445057_00520); phosphoenolpyruvate---glycerone phosphotransferase subunit DhaM: dhaM (ERS445057_00519).
  4-Aminobutyraldehyde <=> 4-Aminobutanoate. 4-Aminobutyraldehyde + NADP+ + H2O <=> 4-Aminobutanoate + NADPH + H+ (R01986, EC 1.2.1.3). Catalysed by aldehyde dehydrogenase (NAD+): aldA.
  4-Aminobutyraldehyde <=> 4-Aminobutanoate. 4-Aminobutyraldehyde + NAD+ + H2O <=> 4-Aminobutanoate + NADH + H+ (R02549, EC 1.2.1.3). Catalysed by aldehyde dehydrogenase (NAD+): aldA.
  3'-Phosphoadenylyl sulfate <=> Adenylyl sulfate. 3'-Phosphoadenylyl sulfate + H2O <=> Adenylyl sulfate + Orthophosphate (R00508, EC 3.1.3.7). Catalysed by bifunctional oligoribonuclease and PAP phosphatase NrnA: nrnA (ERS445057_01205).
  Raffinose <=> Melibiose. Raffinose + H2O <=> Melibiose + D-Fructose (R02410, EC 3.2.1.26). Catalysed by beta-fructofuranosidase: scrB.
  Stachyose <=> D-Gal alpha 1->6D-Gal alpha 1->6D-Glucose. Stachyose + H2O <=> D-Gal alpha 1->6D-Gal alpha 1->6D-Glucose + D-Fructose (R03635, EC 3.2.1.26). Catalysed by beta-fructofuranosidase: scrB.
  sn-Glycerol 3-phosphate <=> Glycerone phosphate. sn-Glycerol 3-phosphate + NAD+ <=> Glycerone phosphate + NADH + H+ (R00842, EC 1.1.1.94). Catalysed by glycerol-3-phosphate dehydrogenase (NAD(P)+): gpsA (ERS445057_01321).
  sn-Glycerol 3-phosphate <=> Glycerone phosphate. sn-Glycerol 3-phosphate + NADP+ <=> Glycerone phosphate + NADPH + H+ (R00844, EC 1.1.1.94). Catalysed by glycerol-3-phosphate dehydrogenase (NAD(P)+): gpsA.
  sn-Glycerol 3-phosphate <=> Glycerol. ATP + Glycerol <=> ADP + sn-Glycerol 3-phosphate (R00847, EC 2.7.1.30). Catalysed by glycerol kinase: glpK (ERS445057_00523).
  sn-Glycerol 3-phosphate <=> Glycerone phosphate. sn-Glycerol 3-phosphate + FAD <=> Glycerone phosphate + FADH2 (R00848, EC 1.1.5.3). Catalysed by glycerol-3-phosphate dehydrogenase: lhgO (ERS445057_00614).
  sn-Glycerol 3-phosphate <=> 1-Acyl-sn-glycerol 3-phosphate. Acyl phosphate + sn-Glycerol 3-phosphate <=> 1-Acyl-sn-glycerol 3-phosphate + Orthophosphate (R12241, EC 2.3.1.275). Catalysed by acyl phosphate:glycerol-3-phosphate acyltransferase: plsY (ERS445057_01766).
  N-Acetyl-D-glucosamine 6-phosphate <=> D-Glucosamine 6-phosphate. N-Acetyl-D-glucosamine 6-phosphate + H2O <=> D-Glucosamine 6-phosphate + Acetate (R02059, EC 3.5.1.25). Catalysed by N-acetylglucosamine-6-phosphate deacetylase: nagA (ERS445057_01063).
  N-Acetyl-D-glucosamine 6-phosphate <=> N-Acetyl-D-mannosamine 6-phosphate (R02087, EC 5.1.3.9). Catalysed by N-acylglucosamine-6-phosphate 2-epimerase: nanE (ERS445057_00835).
  Ethylene glycol <=> Glycolaldehyde. Ethylene glycol + NAD+ <=> Glycolaldehyde + NADH + H+ (R01781, EC 1.1.1.77). Catalysed by lactaldehyde reductase: fucO (ERS445057_02153).
  Ethanolamine <=> Acetaldehyde. Ethanolamine <=> Acetaldehyde + Ammonia (R00749, EC 4.3.1.7). Catalysed by ethanolamine ammonia-lyase large subunit: eutB (ERS445057_02268); ethanolamine ammonia-lyase small subunit: eutC (ERS445057_02267); ethanolamine utilization protein EutA: ERS445057_02269.
  CDP-diacylglycerol <=> Phosphatidylglycerophosphate. CDP-diacylglycerol + sn-Glycerol 3-phosphate <=> CMP + Phosphatidylglycerophosphate (R01801, EC 2.7.8.5). Catalysed by CDP-diacylglycerol---glycerol-3-phosphate 3-phosphatidyltransferase: pgsA (ERS445057_00357), ynbA (ERS445057_00882).
  Phosphatidylglycerophosphate <=> Phosphatidylglycerol. Phosphatidylglycerophosphate + H2O <=> Phosphatidylglycerol + Orthophosphate (R02029, EC 3.1.3.27). Catalysed by phosphatidylglycerophosphatase A: pgpA (ERS445057_02237).
  Cardiolipin <=> Phosphatidylglycerol. 2 Phosphatidylglycerol <=> Cardiolipin + Glycerol (R07390, EC 2.7.8.-). Catalysed by cardiolipin synthase A/B: cls (ERS445057_01306).
  D-Glucose 6-phosphate <=> D-Glucose. ATP + D-Glucose <=> ADP + D-Glucose 6-phosphate (R00299, EC 2.7.1.2). Catalysed by glucokinase: glcK.
  D-Glucose 6-phosphate <=> D-Fructose 6-phosphate (R00771, EC 5.3.1.9). Catalysed by glucose-6-phosphate isomerase: pgi.
  Cys-Gly <=> Glycine + L-Cysteine. Cys-Gly + H2O <=> L-Cysteine + Glycine (R00899, EC 3.4.11.1, 3.4.13.-). Catalysed by leucyl aminopeptidase: pepA_1 (ERS445057_00457); dipeptidase D: pepD_1 (ERS445057_00242), pepD_2 (ERS445057_00911).
  R-S-Cysteinylglycine <=> S-Substituted L-cysteine. R-S-Cysteinylglycine + H2O <=> S-Substituted L-cysteine + Glycine (R04951, EC 3.4.11.1, 3.4.13.-). Catalysed by leucyl aminopeptidase: pepA_1; dipeptidase D: pepD_1, pepD_2.
  Glutathione disulfide <=> Glutathione. Hydrogen peroxide + 2 Glutathione <=> Glutathione disulfide + 2 H2O (R00274, EC 1.11.1.9). Catalysed by glutathione peroxidase: bsaA (ERS445057_00118).
  Nitroalkane <=> Nitrite. Ethylnitronate + Oxygen + Reduced FMN <=> Acetaldehyde + Nitrite + FMN + H2O (R00025, EC 1.13.12.16). Catalysed by nitronate monooxygenase: ERS445057_01597.
  Peptide <=> L-Proline. Peptide + H2O <=> L-Proline + Peptide (R00135, EC 3.4.11.5). Catalysed by proline iminopeptidase: pip (ERS445057_01465).
  L-Asparagine <=> L-Aspartate. ATP + L-Aspartate + Ammonia <=> AMP + Diphosphate + L-Asparagine (R00483, EC 6.3.1.1). Catalysed by aspartate--ammonia ligase: asnA (ERS445057_01442).
  L-Asparagine <=> L-Aspartate. L-Asparagine + H2O <=> L-Aspartate + Ammonia (R00485, EC 3.5.1.1). Catalysed by L-asparaginase: ansA (ERS445057_01466).
  ADP-ribose <=> D-Ribose 5-phosphate. ADP-ribose + H2O <=> AMP + D-Ribose 5-phosphate (R01054, EC 3.6.1.13, 3.6.1.-). Catalysed by ADP-ribose diphosphatase: nudF_1 (ERS445057_01355).
  Butanal <=> Butanoyl-CoA. Butanal + CoA + NAD+ <=> Butanoyl-CoA + NADH + H+ (R01172, EC 1.2.1.10). Catalysed by acetaldehyde dehydrogenase (acetylating): adhE_3.
  O-Acetyl-L-homoserine <=> L-Homocysteine. O-Acetyl-L-homoserine + Hydrogen sulfide <=> L-Homocysteine + Acetate (R01287, EC 2.5.1.49). Catalysed by O-acetylhomoserine (thiol)-lyase: mdeA_1.
  Cob(I)alamin <=> Cobamide coenzyme. ATP + Cob(I)alamin <=> Triphosphate + Cobamide coenzyme (R01492, EC 2.5.1.154, 2.5.1.17). Catalysed by cob(I)alamin adenosyltransferase: yvqK; ethanolamine utilization cobalamin adenosyltransferase: ERS445057_02262; cob(I)alamin adenosyltransferase: cobO.
  Butanoic acid <=> Butanoyl-CoA. Butanoyl-CoA + Acetate <=> Butanoic acid + Acetyl-CoA (R01179, EC 2.8.3.8). Catalysed by acetate CoA/acetoacetate CoA-transferase alpha subunit: atoD; acetate CoA/acetoacetate CoA-transferase beta subunit: ctfB.
  (R)-S-Lactoylglutathione <=> (R)-Lactate. (R)-S-Lactoylglutathione + H2O <=> Glutathione + (R)-Lactate (R01736, EC 3.1.2.6). Catalysed by hydroxyacylglutathione hydrolase: ERS445057_01033, ERS445057_01218.
  O-Acetyl-L-homoserine <=> L-Homoserine. Acetyl-CoA + L-Homoserine <=> CoA + O-Acetyl-L-homoserine (R01776, EC 2.3.1.31). Catalysed by homoserine O-succinyltransferase/O-acetyltransferase: metA.
  O-Acetyl-L-homoserine <=> L-Homocysteine. O-Acetyl-L-homoserine + Thiosulfate + Thioredoxin + H+ <=> L-Homocysteine + Sulfite + Thioredoxin disulfide + Acetate (R02026). Catalysed by cystathionine gamma-synthase: mccB; O-acetylhomoserine (thiol)-lyase: mdeA_1.
  Imidazole-4-acetaldehyde <=> Imidazole-4-acetate. Imidazole-4-acetaldehyde + NAD+ + H2O <=> Imidazole-4-acetate + NADH + H+ (R04065, EC 1.2.1.3). Catalysed by aldehyde dehydrogenase (NAD+): aldA.
  Propane-1,2-diol <=> (S)-Lactaldehyde. Propane-1,2-diol + NAD+ <=> (S)-Lactaldehyde + NADH + H+ (R02257, EC 1.1.1.77). Catalysed by lactaldehyde reductase: fucO.
  Nicotinamide-beta-riboside <=> Nicotinamide. Nicotinamide-beta-riboside + Orthophosphate <=> Nicotinamide + alpha-D-Ribose 1-phosphate (R02294, EC 2.4.2.1). Catalysed by purine-nucleoside phosphorylase: deoD.
  Nicotinamide D-ribonucleotide <=> NAD+. ATP + Nicotinamide D-ribonucleotide <=> Diphosphate + NAD+ (R00137, EC 2.7.7.18). Catalysed by nicotinate-nucleotide adenylyltransferase: nadD.
  Propane-1,2-diol <=> Propanal. Propane-1,2-diol <=> Propanal + H2O (R02376, EC 4.2.1.28). Catalysed by propanediol dehydratase large subunit: dhaB (ERS445057_00536); propanediol dehydratase medium subunit: pduD (ERS445057_00535); propanediol dehydratase small subunit: pduE (ERS445057_00534).
  Deoxyuridine <=> Uracil. Deoxyuridine + Orthophosphate <=> Uracil + 2-Deoxy-D-ribose 1-phosphate (R02484, EC 2.4.2.1). Catalysed by purine-nucleoside phosphorylase: deoD.
  (R)-S-Lactoylglutathione <=> Methylglyoxal. (R)-S-Lactoylglutathione <=> Glutathione + Methylglyoxal (R02530, EC 4.4.1.5). Catalysed by lactoylglutathione lyase: gloA (ERS445057_00817), ERS445057_01152.
  beta-D-Fructose 6-phosphate <=> alpha-D-Glucose 6-phosphate. alpha-D-Glucose 6-phosphate <=> beta-D-Fructose 6-phosphate (R02740, EC 5.3.1.9). Catalysed by glucose-6-phosphate isomerase: pgi.
  3-Oxoacyl-[acyl-carrier protein] <=> (3R)-3-Hydroxyacyl-[acyl-carrier protein]. (3R)-3-Hydroxyacyl-[acyl-carrier protein] + NADP+ <=> 3-Oxoacyl-[acyl-carrier protein] + NADPH + H+ (R02767, EC 1.1.1.100). Catalysed by 3-oxoacyl-[acyl-carrier protein] reductase: fabG_2.
  (3R)-3-Hydroxyacyl-[acyl-carrier protein] <=> trans-2,3-Dehydroacyl-[acyl-carrier protein]. (3R)-3-Hydroxyacyl-[acyl-carrier protein] <=> trans-2,3-Dehydroacyl-[acyl-carrier protein] + H2O (R10208, EC 4.2.1.59). Catalysed by 3-hydroxyacyl-[acyl-carrier-protein] dehydratase: fabZ.
  UDP-N-acetylmuramoyl-L-alanine <=> UDP-N-acetylmuramoyl-L-alanyl-D-glutamate. ATP + UDP-N-acetylmuramoyl-L-alanine + D-Glutamate <=> ADP + Orthophosphate + UDP-N-acetylmuramoyl-L-alanyl-D-glutamate (R02783, EC 6.3.2.9). Catalysed by UDP-N-acetylmuramoylalanine--D-glutamate ligase: murD (ERS445057_02060).
  UDP-N-acetylmuramoyl-L-alanyl-gamma-D-glutamyl-L-lysine <=> UDPMurNAc(oyl-L-Ala-D-gamma-Glu-L-Lys-D-Ala-D-Ala). ATP + UDP-N-acetylmuramoyl-L-alanyl-gamma-D-glutamyl-L-lysine + D-Alanyl-D-alanine <=> ADP + Orthophosphate + UDPMurNAc(oyl-L-Ala-D-gamma-Glu-L-Lys-D-Ala-D-Ala) (R04573, EC 6.3.2.10). Catalysed by UDP-N-acetylmuramoyl-tripeptide--D-alanyl-D-alanine ligase: murF.
  UDPMurNAc(oyl-L-Ala-D-gamma-Glu-L-Lys-D-Ala-D-Ala) <=> MurAc(oyl-L-Ala-D-gamma-Glu-L-Lys-D-Ala-D-Ala)-diphospho-undecaprenol. UDPMurNAc(oyl-L-Ala-D-gamma-Glu-L-Lys-D-Ala-D-Ala) + di-trans,poly-cis-Undecaprenyl phosphate <=> UMP + MurAc(oyl-L-Ala-D-gamma-Glu-L-Lys-D-Ala-D-Ala)-diphospho-undecaprenol (R05629, EC 2.7.8.13). Catalysed by phospho-N-acetylmuramoyl-pentapeptide-transferase: mraY.
  MurAc(oyl-L-Ala-D-gamma-Glu-L-Lys-D-Ala-D-Ala)-diphospho-undecaprenol <=> Undecaprenyl-diphospho-N-acetylmuramoyl-(N-acetylglucosamine)-L-alanyl-gamma-D-glutamyl-L-lysyl-D-alanyl-D-alanine. MurAc(oyl-L-Ala-D-gamma-Glu-L-Lys-D-Ala-D-Ala)-diphospho-undecaprenol + UDP-N-acetyl-alpha-D-glucosamine <=> Undecaprenyl-diphospho-N-acetylmuramoyl-(N-acetylglucosamine)-L-alanyl-gamma-D-glutamyl-L-lysyl-D-alanyl-D-alanine + UDP (R05662, EC 2.4.1.227). Catalysed by UDP-N-acetylglucosamine--N-acetylmuramyl-(pentapeptide) pyrophosphoryl-undecaprenol N-acetylglucosamine transferase: murG.
  Pantetheine <=> Pantetheine 4'-phosphate. ATP + Pantetheine <=> ADP + Pantetheine 4'-phosphate (R02971, EC 2.7.1.33). Catalysed by type III pantothenate kinase: coaX.
  3-Mercaptolactate <=> Mercaptopyruvate. 3-Mercaptolactate + NAD+ <=> Mercaptopyruvate + NADH + H+ (R03104, EC 1.1.1.27). Catalysed by L-lactate dehydrogenase: ldhB.
  UDP-N-acetylmuramoyl-L-alanine <=> UDP-N-acetylmuramate. ATP + UDP-N-acetylmuramate + L-Alanine <=> ADP + Orthophosphate + UDP-N-acetylmuramoyl-L-alanine (R03193, EC 6.3.2.8). Catalysed by UDP-N-acetylmuramate--alanine ligase: murC (ERS445057_02058).
  O-Acetyl-L-homoserine <=> L-Cystathionine. O-Acetyl-L-homoserine + L-Cysteine <=> L-Cystathionine + Acetate (R03217, EC 2.5.1.48). Catalysed by cystathionine gamma-synthase: mccB.
  4-Trimethylammoniobutanal <=> 4-Trimethylammoniobutanoate. 4-Trimethylammoniobutanal + NAD+ + H2O <=> 4-Trimethylammoniobutanoate + NADH + H+ (R03283, EC 1.2.1.3). Catalysed by aldehyde dehydrogenase (NAD+): aldA.
  2',3'-Cyclic AMP <=> 3'-AMP. 2',3'-Cyclic AMP + H2O <=> 3'-AMP (R03537, EC 3.1.4.16). Catalysed by 2',3'-cyclic-nucleotide 2'-phosphodiesterase: ERS445057_00449.
  2',3'-Cyclic UMP <=> 3'-UMP. 2',3'-Cyclic UMP + H2O <=> 3'-UMP (R03538, EC 3.1.4.16). Catalysed by 2',3'-cyclic-nucleotide 2'-phosphodiesterase: ERS445057_00449.
  Carbamate <=> Carbamoyl phosphate. ATP + Carbamate <=> ADP + Carbamoyl phosphate (R01395, EC 6.3.5.5). Catalysed by carbamoyl-phosphate synthase large subunit: carB; carbamoyl-phosphate synthase small subunit: carA.
  D-Allose 6-phosphate <=> D-Allulose 6-phosphate (R09030, EC 5.3.1.6). Catalysed by ribose 5-phosphate isomerase B: rpiB.
  Glutaminyl-tRNA <=> L-Glutamyl-tRNA(Gln). Glutaminyl-tRNA + L-Glutamate + Orthophosphate + ADP <=> L-Glutamyl-tRNA(Gln) + L-Glutamine + ATP + H2O (R03905, EC 6.3.5.7). Catalysed by aspartyl-tRNA(Asn)/glutamyl-tRNA(Gln) amidotransferase subunit A: gatA (ERS445057_01463); aspartyl-tRNA(Asn)/glutamyl-tRNA(Gln) amidotransferase subunit B: gatB (ERS445057_01464); aspartyl-tRNA(Asn)/glutamyl-tRNA(Gln) amidotransferase subunit C: gatC (ERS445057_01462).
  2',3'-Cyclic CMP <=> 3'-CMP. 2',3'-Cyclic CMP + H2O <=> 3'-CMP (R03929, EC 3.1.4.16). Catalysed by 2',3'-cyclic-nucleotide 2'-phosphodiesterase: ERS445057_00449.
  2-Hydroxyglutarate <=> 2-Hydroxyglutaryl-CoA. Acetyl-CoA + 2-Hydroxyglutarate <=> Acetate + 2-Hydroxyglutaryl-CoA (R04000, EC 2.8.3.12). Catalysed by glutaconate CoA-transferase, subunit A: gctA (ERS445057_00630); glutaconate CoA-transferase, subunit B: gctB (ERS445057_00631).
  2-Methylbut-2-enoyl-CoA <=> (S)-2-Methylbutanoyl-CoA. (S)-2-Methylbutanoyl-CoA + Acceptor <=> 2-Methylbut-2-enoyl-CoA + Reduced acceptor (R03172, EC 1.3.8.1). Catalysed by butyryl-CoA dehydrogenase: ERS445057_01435, ERS445057_02141.
  5-Hydroxyindoleacetaldehyde <=> 5-Hydroxyindoleacetate. 5-Hydroxyindoleacetaldehyde + NAD+ + H2O <=> 5-Hydroxyindoleacetate + H+ + NADH (R04903, EC 1.2.1.3). Catalysed by aldehyde dehydrogenase (NAD+): aldA.
  L-Selenocysteine <=> L-Selenocystathionine. O-Phosphorylhomoserine + L-Selenocysteine <=> L-Selenocystathionine + Orthophosphate (R04944, EC 2.5.1.48). Catalysed by cystathionine gamma-synthase: mccB.
  L-Selenocystathionine <=> Selenohomocysteine. L-Selenocystathionine + H2O <=> Selenohomocysteine + Ammonia + Pyruvate (R04941, EC 4.4.1.13). Catalysed by cysteine-S-conjugate beta-lyase: patB_1, patB_2, patB_3.
  Selenohomocysteine <=> L-Selenomethionine. Selenohomocysteine + 5-Methyltetrahydropteroyltri-L-glutamate <=> L-Selenomethionine + Tetrahydropteroyltri-L-glutamate (R09365, EC 2.1.1.13). Catalysed by 5-methyltetrahydrofolate--homocysteine methyltransferase: metH.
  L-Selenomethionine <=> Methaneselenol. L-Selenomethionine + H2O <=> Methaneselenol + Ammonia + 2-Oxobutanoate (R04770, EC 4.4.1.11). Catalysed by methionine-gamma-lyase: mdeA_2.
  L-Selenomethionine <=> Selenomethionyl-tRNA(Met). ATP + L-Selenomethionine + tRNA(Met) <=> AMP + Diphosphate + Selenomethionyl-tRNA(Met) (R04773, EC 6.1.1.10). Catalysed by methionyl-tRNA synthetase: metG (ERS445057_00920).
  L-Selenocysteine <=> L-Selenocystathionine. O-Succinyl-L-homoserine + L-Selenocysteine <=> L-Selenocystathionine + Succinate (R04946, EC 2.5.1.48). Catalysed by cystathionine gamma-synthase: mccB.
  2',3'-Cyclic GMP <=> Guanosine 3'-phosphate. 2',3'-Cyclic GMP + H2O <=> Guanosine 3'-phosphate (R05135, EC 3.1.4.16). Catalysed by 2',3'-cyclic-nucleotide 2'-phosphodiesterase: ERS445057_00449.
  trans-3-Chloroacrylic acid <=> trans-3-Chloroallyl aldehyde. trans-3-Chloroallyl aldehyde + H2O <=> trans-3-Chloroacrylic acid + 2 H+ (R05237, EC 1.2.1.3). Catalysed by aldehyde dehydrogenase (NAD+): aldA.
  cis-3-Chloroacrylic acid <=> cis-3-Chloroallyl aldehyde. cis-3-Chloroallyl aldehyde + H2O <=> cis-3-Chloroacrylic acid + 2 H+ (R05238, EC 1.2.1.3). Catalysed by aldehyde dehydrogenase (NAD+): aldA.
  Chloroacetic acid <=> Chloroacetaldehyde. Chloroacetaldehyde + NAD+ + H2O <=> Chloroacetic acid + NADH + H+ (R05286, EC 1.2.1.3). Catalysed by aldehyde dehydrogenase (NAD+): aldA.
  Cobalt-precorrin 3 <=> Cobalt-precorrin 4. Cobalt-precorrin 3 + S-Adenosyl-L-methionine <=> Cobalt-precorrin 4 + S-Adenosyl-L-homocysteine (R05809, EC 2.1.1.131). Catalysed by precorrin-3B C17-methyltransferase / cobalt-factor III methyltransferase: cbiH.
  L-Allothreonine <=> Glycine. L-Allothreonine <=> Glycine + Acetaldehyde (R06171, EC 4.1.2.48). Catalysed by threonine aldolase: ltaE.
  (S)-2-Aminobutanoate <=> 2-Oxobutanoate. (S)-2-Aminobutanoate + 2-Oxoglutarate <=> 2-Oxobutanoate + L-Glutamate (R10991, EC 2.6.1.42). Catalysed by branched-chain amino acid aminotransferase: ilvE.
  H. pylori KDO2-lipid IVA <=> Stearoyl-KDO2-lipid IVA. Octadecanoyl-[acyl-carrier protein] + H. pylori KDO2-lipid IVA <=> Stearoyl-KDO2-lipid IVA + Acyl-carrier protein (R12193, EC 2.3.1.-). Catalysed by Kdo2-lipid IVA lauroyltransferase/acyltransferase: htrB, ERS445057_01217.
  Acyl-[acyl-carrier protein] <=> Acyl phosphate. Acyl-[acyl-carrier protein] + Orthophosphate <=> Acyl phosphate + Acyl-carrier protein (R12240, EC 2.3.1.274). Catalysed by phosphate acyltransferase: plsX (ERS445057_00571).
  Acyl-[acyl-carrier protein] + Malonyl-[acyl-carrier protein] <=> 3-Oxoacyl-[acyl-carrier protein] + CO2 + Acyl-carrier protein (R02768, EC 2.3.1.179). Catalysed by 3-oxoacyl-[acyl-carrier-protein] synthase II: fabF.

Other genes on the map:
  ERS445057_00305: V-type ATP synthase subunit H [K02107]
  atpB (ERS445057_00825): F-ATPase subunit 6 [K02108]
  atpF (ERS445057_00823): F-type ATPase subunit b [K02109]
  atpE (ERS445057_00824): Lipid-binding protein [K02110]
  atpA (ERS445057_00821): ATP synthase subunit alpha%2C sodium ion specific [K02111; EC 7.1.2.2, 7.2.2.1]
  atpD (ERS445057_00819): ATP synthase subunit beta%2C sodium ion specific [K02112; EC 7.1.2.2, 7.2.2.1]
  atpH (ERS445057_00822): F-type ATPase subunit delta [K02113]
  atpC (ERS445057_00818): Na(+)-translocating ATPase subunit epsilon [K02114]
  atpG (ERS445057_00820): F-ATPase gamma subunit%2C sodium ion specific [K02115]
  ntpA (ERS445057_00311): V-type sodium ATPase catalytic subunit A [K02117; EC 7.1.2.2, 7.2.2.1]
  ntpB (ERS445057_00312): V-type sodium pump subunit B [K02118]
  ntpC (ERS445057_00309): V-type sodium pump subunit C [K02119]
  ntpD (ERS445057_00313): V-type sodium pump subunit D [K02120]
  ERS445057_00308: V-type ATP synthase subunit E [K02121]
  ntpG (ERS445057_00310): V-type sodium pump subunit G [K02122]
  ERS445057_00306: V-type ATP synthase subunit I [K02123]
  ntpK (ERS445057_00307): Sodium ATPase proteolipid component [K02124]
  nagB (ERS445057_01053): Glucosamine-6-phosphate deaminase [K02564; EC 3.5.99.6]
  rfaQ_4 (ERS445057_01759): Lipopolysaccharide core heptosyltransferase rfaQ [K02843; EC 2.4.99.24]
  rfaQ_2 (ERS445057_01235): Lipopolysaccharide core heptosyltransferase rfaQ [K02849; EC 2.4.99.25]
  ftsI (ERS445057_01041): Peptidoglycan synthase FtsI precursor [K03587; EC 3.4.16.4]
  ponA (ERS445057_01776): Penicillin-binding protein 1A/1B [K05366; EC 2.4.99.28, 3.4.16.4]
  pbpD (ERS445057_01680): Penicillin-binding protein 4 precursor [K05367; EC 2.4.99.28]
  pbpA (ERS445057_00985): Penicillin-binding protein A [K05515; EC 3.4.16.4]
  dacB (ERS445057_02295): D-alanyl-D-alanine carboxypeptidase dacB precursor [K07258; EC 3.4.16.4]

Name of this pathway: Metabolic pathways - Fusobacterium polymorphum
KEGG pathway fpol01100

Modules complete in this genome:
  Valine/isoleucine biosynthesis, pyruvate => valine / 2-oxobutanoate => isoleucine (M00019)
  Cysteine biosynthesis, serine => cysteine (M00021)
  Phenylalanine biosynthesis, chorismate => phenylpyruvate => phenylalanine (M00024)
  beta-Oxidation, acyl-CoA synthesis (M00086)
  CMP-KDO biosynthesis, ribulose-5P => CMP-KDO (M00063)
  Histidine degradation, histidine => N-formiminoglutamate => glutamate (M00045)
  Glycolysis, core module involving three-carbon compounds (M00002)
  Gluconeogenesis, oxaloacetate => fructose-6P (M00003)
  PRPP biosynthesis, ribose-5P => PRPP (M00005)
  Glycolysis (Embden-Meyerhof pathway), glucose => pyruvate (M00001)
  NAD biosynthesis, aspartate => quinolinate => NAD (M00115)
  Methionine biosynthesis, aspartate => homoserine => methionine (M00017)
  Threonine biosynthesis, aspartate => homoserine => threonine (M00018)
  Coenzyme A biosynthesis, pantothenate => CoA (M00120)
  Cobalamin biosynthesis, cobyrinate a,c-diamide => cobalamin (M00122)
  Biotin biosynthesis, pimeloyl-ACP/CoA => biotin (M00123)
  UDP-Glc biosynthesis, Glc => UDP-Glc (M00549)
  Galactose degradation, Leloir pathway, galactose => alpha-D-glucose-1P (M00632)
  UDP-Gal biosynthesis, Gal => UDP-Gal (M00554)
  Isoleucine biosynthesis, threonine => 2-oxobutanoate => isoleucine (M00570)
  F-type ATPase, prokaryotes and chloroplasts (M00157)
  V/A-type ATPase, prokaryotes (M00159)
  Phosphate acetyltransferase-acetate kinase pathway, acetyl-CoA => acetate (M00579)
  Leucine biosynthesis, 2-oxoisovalerate => 2-oxoisocaproate (M00432)
  Fatty acid biosynthesis, elongation (M00083)
  Pyruvate oxidation, pyruvate => acetyl-CoA (M00307)
  Phosphatidylethanolamine (PE) biosynthesis, PA => PS => PE (M00093)
  Glycogen biosynthesis, glucose-1P => glycogen/starch (M00854)
  CMP-Neu5Ac biosynthesis, bacteria, UDP-GlcNAc => CMP-Neu5Ac (M00922)
  UDP-GlcNAc biosynthesis, prokaryotes, Fru-6P => UDP-GlcNAc (M00909)
  Cobalamin biosynthesis, anaerobic, uroporphyrinogen III => sirohydrochlorin => cobyrinate a,c-diamide (M00924)
  UDP-MurNAc biosynthesis, Fru-6P => UDP-MurNAc (M00995)
  Sulfur reduction, sulfur => sulfide (M00986)

Related pathways:
  Glycolysis / Gluconeogenesis; Citrate cycle (TCA cycle); Pentose phosphate pathway; Pentose and glucuronate interconversions; Fructose and mannose metabolism; Galactose metabolism; Fatty acid biosynthesis; Fatty acid degradation; Oxidative phosphorylation; Arginine biosynthesis; Purine metabolism; Pyrimidine metabolism; Alanine, aspartate and glutamate metabolism; Glycine, serine and threonine metabolism; Monobactam biosynthesis; Cysteine and methionine metabolism; Valine, leucine and isoleucine degradation; Valine, leucine and isoleucine biosynthesis; Lysine biosynthesis; Lysine degradation; Arginine and proline metabolism; Histidine metabolism; Tyrosine metabolism; Phenylalanine metabolism; Benzoate degradation; Tryptophan metabolism; Phenylalanine, tyrosine and tryptophan biosynthesis; Novobiocin biosynthesis; beta-Alanine metabolism; Taurine and hypotaurine metabolism; Selenocompound metabolism; Cyanoamino acid metabolism; D-Amino acid metabolism; Glutathione metabolism; Starch and sucrose metabolism; Amino sugar and nucleotide sugar metabolism; Streptomycin biosynthesis; Polyketide sugar unit biosynthesis; Lipopolysaccharide biosynthesis; O-Antigen nucleotide sugar biosynthesis; Exopolysaccharide biosynthesis; Peptidoglycan biosynthesis; Teichoic acid biosynthesis; Glycerolipid metabolism; Glycerophospholipid metabolism; Pyruvate metabolism; Chloroalkane and chloroalkene degradation; Glyoxylate and dicarboxylate metabolism; Propanoate metabolism; Butanoate metabolism; C5-Branched dibasic acid metabolism; One carbon pool by folate; Methane metabolism; Carbon fixation by Calvin cycle; Other carbon fixation pathways; Thiamine metabolism; Riboflavin metabolism; Vitamin B6 metabolism; Nicotinate and nicotinamide metabolism; Pantothenate and CoA biosynthesis; Biotin metabolism; Folate biosynthesis; Porphyrin metabolism; Terpenoid backbone biosynthesis; Nitrogen metabolism; Sulfur metabolism
